Path2Models BMID000000142022: Dioxin degradation
Organism: Methylacidiphilum infernorum (isolate V4)
6 reactions and 1 gene.
The model assigns no subsystems; reactions are grouped by the KEGG pathway of their KEGG reaction, so a group may be only a fragment of its pathway. Arrows are two-way because the pipeline did not curate directions.

reaction | equation | compartment | EC | gene rule | PMID
MNXR6788_i: biphenyl,NADH2:oxygen oxidoreductase (2,3-hydroxylating) | H(+) + NADH(2-) + biphenyl + dioxygen <=> (1S,2R)-3-phenylcyclohexa-3,5-diene-1,2-diol + NAD(+) | intracellular | 1.14.12.18 | Minf_2462 | -
MNXR15995_i: biphenyl,NADH:oxygen oxidoreductase (2,3-hydroxylating) | H(+) + biphenyl + dioxygen + NADPH <=> (1S,2R)-3-phenylcyclohexa-3,5-diene-1,2-diol + NADP(+) | intracellular | 1.14.12.18 | Minf_2462 | -
MNXR15994_i: R05262 | H(+) + dioxygen + NADPH + 4-chlorobiphenyl <=> NADP(+) + (1S,2R)-3-(4-chlorophenyl)cyclohexa-3,5-diene-1,2-diol | intracellular | 1.14.12.18 | Minf_2462 | -
MNXR15993_i: biphenyl,NADH:oxygen oxidoreductase (2,3-hydroxylating) | H(+) + NADH(2-) + dioxygen + 4-chlorobiphenyl <=> (1S,2R)-3-(4-chlorophenyl)cyclohexa-3,5-diene-1,2-diol + NAD(+) | intracellular | 1.14.12.18 | Minf_2462 | -
MNXR353_i: acetaldehyde:NAD+ oxidoreductase (CoA-acetylating) | H(+) + NADH(2-) + acetyl-CoA(4-) <=> CoA + acetaldehyde + NAD(+) | intracellular | 1.2.1.10 | - | -
MNXR59375_i: 4-Oxalocrotonate carboxy-lyase | H(+) + (3E)-2-oxohex-3-enedioate <=> CO(2) + 2-Hydroxy-2,4-pentadienoate | intracellular | 4.1.1.77 | - | -